A KEGG organism pathway
Organism: Clostridium sp. MD294 (Prokaryotes > Bacteria > Clostridia > Clostridium)
Genes are placed on KEGG's reference pathway by orthology. The organism may not use every step.
Only part of this genome's gene assignments is listed here. (part 1 of 2)

Reaction sequence 1
Step 1: 5-Phospho-alpha-D-ribose 1-diphosphate <=> 1-(5-Phospho-D-ribosyl)-ATP. 1-(5-Phospho-D-ribosyl)-ATP + Diphosphate <=> ATP + 5-Phospho-alpha-D-ribose 1-diphosphate (R01071, EC 2.4.2.17). Catalysed by ATP phosphoribosyltransferase: hisG (C820_001490); ATP phosphoribosyltransferase regulatory subunit: hisZ (C820_001489).
Step 2: 1-(5-Phospho-D-ribosyl)-ATP <=> Phosphoribosyl-AMP. 1-(5-Phospho-D-ribosyl)-ATP + H2O <=> Phosphoribosyl-AMP + Diphosphate (R04035, EC 3.6.1.31). Catalysed by phosphoribosyl-ATP pyrophosphohydrolase: hisE (C820_001497).
Step 3: Phosphoribosyl-AMP <=> 5-(5-Phospho-D-ribosylaminoformimino)-1-(5-phosphoribosyl)-imidazole-4-carboxamide. Phosphoribosyl-AMP + H2O <=> 5-(5-Phospho-D-ribosylaminoformimino)-1-(5-phosphoribosyl)-imidazole-4-carboxamide (R04037, EC 3.5.4.19). Catalysed by phosphoribosyl-AMP cyclohydrolase: hisI (C820_001496).
Step 4: 5-(5-Phospho-D-ribosylaminoformimino)-1-(5-phosphoribosyl)-imidazole-4-carboxamide <=> N-(5'-Phospho-D-1'-ribulosylformimino)-5-amino-1-(5''-phospho-D-ribosyl)-4-imidazolecarboxamide (R04640, EC 5.3.1.16). Catalysed by phosphoribosylformimino-5-aminoimidazole carboxamide ribotide isomerase: hisA (C820_001494).
Step 5: N-(5'-Phospho-D-1'-ribulosylformimino)-5-amino-1-(5''-phospho-D-ribosyl)-4-imidazolecarboxamide <=> D-erythro-1-(Imidazol-4-yl)glycerol 3-phosphate. N-(5'-Phospho-D-1'-ribulosylformimino)-5-amino-1-(5''-phospho-D-ribosyl)-4-imidazolecarboxamide + L-Glutamine <=> D-erythro-1-(Imidazol-4-yl)glycerol 3-phosphate + 1-(5'-Phosphoribosyl)-5-amino-4-imidazolecarboxamide + L-Glutamate (R04558, EC 4.3.2.10). Catalysed by imidazole glycerol-phosphate synthase subunit HisF: hisF (C820_001495); imidazole glycerol-phosphate synthase subunit HisH: hisH (C820_001493).
Step 6: D-erythro-1-(Imidazol-4-yl)glycerol 3-phosphate <=> 3-(Imidazol-4-yl)-2-oxopropyl phosphate. D-erythro-1-(Imidazol-4-yl)glycerol 3-phosphate <=> 3-(Imidazol-4-yl)-2-oxopropyl phosphate + H2O (R03457, EC 4.2.1.19). Catalysed by imidazoleglycerol-phosphate dehydratase: hisB (C820_001492).
Step 7: 3-(Imidazol-4-yl)-2-oxopropyl phosphate <=> L-Histidinol phosphate. L-Histidinol phosphate + 2-Oxoglutarate <=> 3-(Imidazol-4-yl)-2-oxopropyl phosphate + L-Glutamate (R03243, EC 2.6.1.9). Catalysed by histidinol-phosphate aminotransferase: hisC (C820_000195).
Step 8: L-Histidinol phosphate <=> L-Histidinol. L-Histidinol phosphate + H2O <=> L-Histidinol + Orthophosphate (R03013, EC 3.1.3.15). Catalysed by histidinol-phosphatase (PHP family): hisK (C820_001685).
Step 9: L-Histidinol <=> L-Histidinal. L-Histidinol + NAD+ <=> L-Histidinal + NADH + H+ (R03012, EC 1.1.1.23). Catalysed by histidinol dehydrogenase: hisD (C820_001491).
Step 10: L-Histidinal <=> L-Histidine. L-Histidinal + H2O + NAD+ <=> L-Histidine + NADH + H+ (R01163, EC 1.1.1.23). Catalysed by histidinol dehydrogenase: hisD.

Reaction sequence 2
Step 1: L-Aspartate <=> 4-Phospho-L-aspartate. ATP + L-Aspartate <=> ADP + 4-Phospho-L-aspartate (R00480, EC 2.7.2.4). Catalysed by aspartate kinase: lysC (C820_001359).
Step 2: 4-Phospho-L-aspartate <=> L-Aspartate 4-semialdehyde. L-Aspartate 4-semialdehyde + Orthophosphate + NADP+ <=> 4-Phospho-L-aspartate + NADPH + H+ (R02291, EC 1.2.1.11). Catalysed by aspartate-semialdehyde dehydrogenase: asd2 (C820_001419).
Step 3: L-Aspartate 4-semialdehyde <=> (2S,4S)-4-Hydroxy-2,3,4,5-tetrahydrodipicolinate. L-Aspartate 4-semialdehyde + Pyruvate <=> (2S,4S)-4-Hydroxy-2,3,4,5-tetrahydrodipicolinate + H2O (R10147, EC 4.3.3.7). Catalysed by 4-hydroxy-tetrahydrodipicolinate synthase: dapA_1 (C820_001418), dapA_2 (C820_002432).
Step 4: (2S,4S)-4-Hydroxy-2,3,4,5-tetrahydrodipicolinate <=> 2,3,4,5-Tetrahydrodipicolinate. 2,3,4,5-Tetrahydrodipicolinate + NAD+ + H2O <=> (2S,4S)-4-Hydroxy-2,3,4,5-tetrahydrodipicolinate + NADH + H+ (R04198, EC 1.17.1.8). Catalysed by 4-hydroxy-tetrahydrodipicolinate reductase: dapB (C820_001417). Alternatively: 2,3,4,5-Tetrahydrodipicolinate + NADP+ + H2O <=> (2S,4S)-4-Hydroxy-2,3,4,5-tetrahydrodipicolinate + NADPH + H+ (R04199, EC 1.17.1.8). Catalysed by 4-hydroxy-tetrahydrodipicolinate reductase: dapB.
Step 5: 2,3,4,5-Tetrahydrodipicolinate <=> LL-2,6-Diaminoheptanedioate. LL-2,6-Diaminoheptanedioate + 2-Oxoglutarate <=> 2,3,4,5-Tetrahydrodipicolinate + L-Glutamate + H2O (R07613, EC 2.6.1.83). Catalysed by LL-diaminopimelate aminotransferase: dapL_2 (C820_002001).
Step 6: LL-2,6-Diaminoheptanedioate <=> meso-2,6-Diaminoheptanedioate (R02735, EC 5.1.1.7). Catalysed by diaminopimelate epimerase: dapF (C820_002000).
Step 7: meso-2,6-Diaminoheptanedioate <=> L-Lysine. meso-2,6-Diaminoheptanedioate <=> L-Lysine + CO2 (R00451, EC 4.1.1.20). Catalysed by diaminopimelate decarboxylase: lysA (C820_002135).

Reaction sequence 3
Step 1: L-Aspartate <=> 4-Phospho-L-aspartate. Reaction R00480 (lysC), as in step 1 of reaction sequence 2.
Step 2: 4-Phospho-L-aspartate <=> L-Aspartate 4-semialdehyde. Reaction R02291 (asd2), as in step 2 of reaction sequence 2.
Step 3: L-Aspartate 4-semialdehyde <=> L-Homoserine. L-Homoserine + NAD+ <=> L-Aspartate 4-semialdehyde + NADH + H+ (R01773, EC 1.1.1.3). Catalysed by homoserine dehydrogenase: C820_001357. Alternatively: L-Homoserine + NADP+ <=> L-Aspartate 4-semialdehyde + NADPH + H+ (R01775, EC 1.1.1.3). Catalysed by homoserine dehydrogenase: C820_001357.
Step 4: L-Homoserine <=> O-Phospho-L-homoserine. ATP + L-Homoserine <=> ADP + O-Phospho-L-homoserine (R01771, EC 2.7.1.39). Catalysed by homoserine kinase: thrB (C820_001358).
Step 5: O-Phospho-L-homoserine <=> L-Threonine. O-Phospho-L-homoserine + H2O <=> L-Threonine + Orthophosphate (R01466, EC 4.2.3.1). Catalysed by threonine synthase: thrC (C820_002260).

Reaction sequence 4
Step 1: 3-Methyl-2-oxobutanoic acid + Acetyl-CoA <=> alpha-Isopropylmalate. alpha-Isopropylmalate + CoA <=> Acetyl-CoA + 3-Methyl-2-oxobutanoic acid + H2O (R01213, EC 2.3.3.13). Catalysed by 2-isopropylmalate synthase: leuA (C820_000657).
Step 2: alpha-Isopropylmalate <=> (2R,3S)-3-Isopropylmalate. alpha-Isopropylmalate <=> 2-Isopropylmaleate + H2O (R03968, EC 4.2.1.33). Catalysed by 3-isopropylmalate/(R)-2-methylmalate dehydratase large subunit: dmdA (C820_000659); 3-isopropylmalate/(R)-2-methylmalate dehydratase small subunit: dmdB (C820_000660). Then: (2R,3S)-3-Isopropylmalate <=> 2-Isopropylmaleate + H2O (R04001, EC 4.2.1.33). Catalysed by 3-isopropylmalate/(R)-2-methylmalate dehydratase large subunit: dmdA; 3-isopropylmalate/(R)-2-methylmalate dehydratase small subunit: dmdB.
Step 3: (2R,3S)-3-Isopropylmalate => 4-Methyl-2-oxopentanoate. (2R,3S)-3-Isopropylmalate + NAD+ <=> (2S)-2-Isopropyl-3-oxosuccinate + NADH + H+ (R04426, EC 1.1.1.85). Catalysed by 3-isopropylmalate dehydrogenase: leuB (C820_000661). Then: 4-Methyl-2-oxopentanoate + CO2 <=> (2S)-2-Isopropyl-3-oxosuccinate (R01652). Non-enzymatic.

Reaction sequence 5
Step 1: L-Serine <=> O-Acetyl-L-serine. L-Serine + Acetyl-CoA <=> O-Acetyl-L-serine + CoA (R00586, EC 2.3.1.30). Catalysed by serine O-acetyltransferase: cysE (C820_001523).
Step 2: O-Acetyl-L-serine + Hydrogen sulfide <=> L-Cysteine. O-Acetyl-L-serine + Hydrogen sulfide <=> L-Cysteine + Acetate (R00897, EC 2.5.1.47). Catalysed by cysteine synthase: cysK (C820_000730).

Reaction sequence 6 (genes listed for only part of it)
Step 1: Pyruvate <=> (S)-2-Acetolactate. (S)-2-Acetolactate + CO2 <=> 2 Pyruvate (R00226, EC 2.2.1.6). Catalysed by acetolactate synthase I/II/III large subunit: ilvB (C820_000752), ilvB1 (C820_000764); acetolactate synthase I/III small subunit: ilvH_1 (C820_000753), ilvH_2 (C820_000765).
Step 2: (S)-2-Acetolactate <=> 3-Hydroxy-3-methyl-2-oxobutanoic acid (R05071, EC 1.1.1.86). Catalysed by ketol-acid reductoisomerase: ilvC (C820_000766).
Step 3: 3-Hydroxy-3-methyl-2-oxobutanoic acid <=> (R)-2,3-Dihydroxy-3-methylbutanoate. (R)-2,3-Dihydroxy-3-methylbutanoate + NADP+ <=> 3-Hydroxy-3-methyl-2-oxobutanoic acid + NADPH + H+ (R04440, EC 1.1.1.86). Catalysed by ketol-acid reductoisomerase: ilvC.
* Alternative to steps 2-3: (S)-2-Acetolactate => (R)-2,3-Dihydroxy-3-methylbutanoate. (R)-2,3-Dihydroxy-3-methylbutanoate + NADP+ <=> (S)-2-Acetolactate + NADPH + H+ (R04439, EC 1.1.1.86). Catalysed by ketol-acid reductoisomerase: ilvC.
Step 4: (R)-2,3-Dihydroxy-3-methylbutanoate <=> 3-Methyl-2-oxobutanoic acid. (R)-2,3-Dihydroxy-3-methylbutanoate <=> 3-Methyl-2-oxobutanoic acid + H2O (R04441, EC 4.2.1.9). Catalysed by dihydroxy-acid dehydratase: ilvD (C820_000768).
Step 5: 3-Methyl-2-oxobutanoic acid <=> L-Valine. Reaction R01214.
Step 6: New starting compound: 2-Oxobutanoate <=> (S)-2-Aceto-2-hydroxybutanoate. Pyruvate + 2-Oxobutanoate <=> (S)-2-Aceto-2-hydroxybutanoate + CO2 (R08648, EC 2.2.1.6). Catalysed by acetolactate synthase I/II/III large subunit: ilvB, ilvB1; acetolactate synthase I/III small subunit: ilvH_1, ilvH_2.
Step 7: (S)-2-Aceto-2-hydroxybutanoate <=> (R)-3-Hydroxy-3-methyl-2-oxopentanoate (R05069, EC 1.1.1.86). Catalysed by ketol-acid reductoisomerase: ilvC.
Step 8: (R)-3-Hydroxy-3-methyl-2-oxopentanoate <=> (R)-2,3-Dihydroxy-3-methylpentanoate. (R)-2,3-Dihydroxy-3-methylpentanoate + NADP+ <=> (R)-3-Hydroxy-3-methyl-2-oxopentanoate + NADPH + H+ (R05068, EC 1.1.1.86). Catalysed by ketol-acid reductoisomerase: ilvC.
Step 9: (R)-2,3-Dihydroxy-3-methylpentanoate <=> (S)-3-Methyl-2-oxopentanoic acid. (R)-2,3-Dihydroxy-3-methylpentanoate <=> (S)-3-Methyl-2-oxopentanoic acid + H2O (R05070, EC 4.2.1.9). Catalysed by dihydroxy-acid dehydratase: ilvD.
Step 10: (S)-3-Methyl-2-oxopentanoic acid <=> L-Isoleucine. Reaction R02199.

Reaction sequence 7 (genes listed for only part of it)
Step 1: GTP <=> 2,5-Diamino-6-(5-phospho-D-ribosylamino)pyrimidin-4(3H)-one. GTP + 4 H2O <=> Formate + 2,5-Diamino-6-(5-phospho-D-ribosylamino)pyrimidin-4(3H)-one + 2 Orthophosphate (R00425, EC 3.5.4.25). Catalysed by 3,4-dihydroxy 2-butanone 4-phosphate synthase / GTP cyclohydrolase II: ribBA (C820_000664).
Step 2: 2,5-Diamino-6-(5-phospho-D-ribosylamino)pyrimidin-4(3H)-one <=> 5-Amino-6-(5'-phosphoribosylamino)uracil. 2,5-Diamino-6-(5-phospho-D-ribosylamino)pyrimidin-4(3H)-one + H2O <=> 5-Amino-6-(5'-phosphoribosylamino)uracil + Ammonia (R03459, EC 3.5.4.26). Catalysed by diaminohydroxyphosphoribosylaminopyrimidine deaminase / 5-amino-6-(5-phosphoribosylamino)uracil reductase: ribD (C820_000662).
Step 3: 5-Amino-6-(5'-phosphoribosylamino)uracil <=> 5-Amino-6-(5'-phospho-D-ribitylamino)uracil. 5-Amino-6-(5'-phospho-D-ribitylamino)uracil + NADP+ <=> 5-Amino-6-(5'-phosphoribosylamino)uracil + NADPH + H+ (R03458, EC 1.1.1.193). Catalysed by diaminohydroxyphosphoribosylaminopyrimidine deaminase / 5-amino-6-(5-phosphoribosylamino)uracil reductase: ribD.
Step 4: 5-Amino-6-(5'-phospho-D-ribitylamino)uracil <=> 5-Amino-6-(1-D-ribitylamino)uracil. Reaction R07280.
Step 5: New starting compound: D-Ribulose 5-phosphate <=> L-3,4-Dihydroxybutan-2-one 4-phosphate. D-Ribulose 5-phosphate <=> L-3,4-Dihydroxybutan-2-one 4-phosphate + Formate (R07281, EC 4.1.99.12). Catalysed by 3,4-dihydroxy 2-butanone 4-phosphate synthase / GTP cyclohydrolase II: ribBA.
Step 6: 5-Amino-6-(1-D-ribitylamino)uracil + L-3,4-Dihydroxybutan-2-one 4-phosphate <=> 6,7-Dimethyl-8-(D-ribityl)lumazine. 5-Amino-6-(1-D-ribitylamino)uracil + L-3,4-Dihydroxybutan-2-one 4-phosphate <=> 6,7-Dimethyl-8-(D-ribityl)lumazine + 2 H2O + Orthophosphate (R04457, EC 2.5.1.78). Catalysed by 6,7-dimethyl-8-ribityllumazine synthase: ribH (C820_000665).
Step 7: 6,7-Dimethyl-8-(D-ribityl)lumazine <=> Riboflavin. 2 6,7-Dimethyl-8-(D-ribityl)lumazine <=> Riboflavin + 5-Amino-6-(1-D-ribitylamino)uracil (R00066, EC 2.5.1.9). Catalysed by riboflavin synthase: ribE (C820_000663).
Step 8: Riboflavin <=> FMN. ATP + Riboflavin <=> ADP + FMN (R00549, EC 2.7.1.26). Catalysed by riboflavin kinase / FMN adenylyltransferase: ribF (C820_001995).
Step 9: FMN <=> FAD. ATP + FMN <=> Diphosphate + FAD (R00161, EC 2.7.7.2). Catalysed by riboflavin kinase / FMN adenylyltransferase: ribF.

Reaction sequence 8 (genes listed for only part of it)
Step 1: D-Glyceraldehyde 3-phosphate + Pyruvate <=> 1-Deoxy-D-xylulose 5-phosphate. Pyruvate + D-Glyceraldehyde 3-phosphate <=> 1-Deoxy-D-xylulose 5-phosphate + CO2 (R05636, EC 2.2.1.7). Catalysed by 1-deoxy-D-xylulose-5-phosphate synthase: dxs (C820_001669).
Step 2: 1-Deoxy-D-xylulose 5-phosphate <=> 2-C-Methyl-D-erythritol 4-phosphate. 2-C-Methyl-D-erythritol 4-phosphate + NADP+ <=> 1-Deoxy-D-xylulose 5-phosphate + NADPH + H+ (R05688, EC 1.1.1.267). Catalysed by 1-deoxy-D-xylulose-5-phosphate reductoisomerase: dxr (C820_002372).
Step 3: 2-C-Methyl-D-erythritol 4-phosphate <=> 4-(Cytidine 5'-diphospho)-2-C-methyl-D-erythritol. 2-C-Methyl-D-erythritol 4-phosphate + CTP <=> 4-(Cytidine 5'-diphospho)-2-C-methyl-D-erythritol + Diphosphate (R05633, EC 2.7.7.60). Catalysed by 2-C-methyl-D-erythritol 4-phosphate cytidylyltransferase: ispD (C820_002826).
Step 4: 4-(Cytidine 5'-diphospho)-2-C-methyl-D-erythritol <=> 2-Phospho-4-(cytidine 5'-diphospho)-2-C-methyl-D-erythritol. 4-(Cytidine 5'-diphospho)-2-C-methyl-D-erythritol + ATP <=> 2-Phospho-4-(cytidine 5'-diphospho)-2-C-methyl-D-erythritol + ADP (R05634, EC 2.7.1.148). Catalysed by 4-diphosphocytidyl-2-C-methyl-D-erythritol kinase: ispE (C820_000370).
Step 5: 2-Phospho-4-(cytidine 5'-diphospho)-2-C-methyl-D-erythritol <=> 2-C-Methyl-D-erythritol 2,4-cyclodiphosphate. 2-Phospho-4-(cytidine 5'-diphospho)-2-C-methyl-D-erythritol <=> 2-C-Methyl-D-erythritol 2,4-cyclodiphosphate + CMP (R05637, EC 4.6.1.12). Catalysed by 2-C-methyl-D-erythritol 2,4-cyclodiphosphate synthase: ispF (C820_001522).
Step 6: 2-C-Methyl-D-erythritol 2,4-cyclodiphosphate <=> 1-Hydroxy-2-methyl-2-butenyl 4-diphosphate. 2-C-Methyl-D-erythritol 2,4-cyclodiphosphate + 2 Reduced ferredoxin <=> 1-Hydroxy-2-methyl-2-butenyl 4-diphosphate + H2O + 2 Oxidized ferredoxin (R08689, EC 1.17.7.1). Catalysed by (E)-4-hydroxy-3-methylbut-2-enyl-diphosphate synthase: ispG (C820_002370). Alternatively: 1-Hydroxy-2-methyl-2-butenyl 4-diphosphate + H2O + Oxidized flavodoxin <=> 2-C-Methyl-D-erythritol 2,4-cyclodiphosphate + Reduced flavodoxin (R10859, EC 1.17.7.3). Catalysed by (E)-4-hydroxy-3-methylbut-2-enyl-diphosphate synthase: ispG.
Step 7: 1-Hydroxy-2-methyl-2-butenyl 4-diphosphate <=> Isopentenyl diphosphate. 1-Hydroxy-2-methyl-2-butenyl 4-diphosphate + 2 Reduced ferredoxin + 2 H+ <=> Isopentenyl diphosphate + 2 Oxidized ferredoxin + H2O (R05884, EC 1.17.7.4). Catalysed by 4-hydroxy-3-methylbut-2-en-1-yl diphosphate reductase: ispH (C820_001604).
Step 8: Isopentenyl diphosphate <=> Dimethylallyl diphosphate. Reaction R01123.

Reaction sequence 9 (genes listed for only part of it)
Step 1: Phosphoenolpyruvate + D-Erythrose 4-phosphate <=> 2-Dehydro-3-deoxy-D-arabino-heptonate 7-phosphate. Phosphoenolpyruvate + D-Erythrose 4-phosphate + H2O <=> 2-Dehydro-3-deoxy-D-arabino-heptonate 7-phosphate + Orthophosphate (R01826, EC 2.5.1.54). Catalysed by 3-deoxy-7-phosphoheptulonate synthase: aroG (C820_001448); 3-deoxy-7-phosphoheptulonate synthase: aroF (C820_002308).
Step 2: 2-Dehydro-3-deoxy-D-arabino-heptonate 7-phosphate <=> 3-Dehydroquinate. 2-Dehydro-3-deoxy-D-arabino-heptonate 7-phosphate <=> 3-Dehydroquinate + Orthophosphate (R03083, EC 4.2.3.4). Catalysed by 3-dehydroquinate synthase: aroB (C820_000151).
Step 3: 3-Dehydroquinate <=> 3-Dehydroshikimate. 3-Dehydroquinate <=> 3-Dehydroshikimate + H2O (R03084, EC 4.2.1.10). Catalysed by 3-dehydroquinate dehydratase I: aroD (C820_002175).
Step 4: 3-Dehydroshikimate <=> Shikimate. Reaction R02413.
Step 5: Shikimate <=> Shikimate 3-phosphate. Reaction R02412.
Step 6: Shikimate 3-phosphate <=> 5-O-(1-Carboxyvinyl)-3-phosphoshikimate. Phosphoenolpyruvate + Shikimate 3-phosphate <=> Orthophosphate + 5-O-(1-Carboxyvinyl)-3-phosphoshikimate (R03460, EC 2.5.1.19). Catalysed by 3-phosphoshikimate 1-carboxyvinyltransferase: aroA1 (C820_002310).
Step 7: 5-O-(1-Carboxyvinyl)-3-phosphoshikimate <=> Chorismate. 5-O-(1-Carboxyvinyl)-3-phosphoshikimate <=> Chorismate + Orthophosphate (R01714, EC 4.2.3.5). Catalysed by chorismate synthase: aroC (C820_002256).

Reaction sequence 10 (genes listed for only part of it)
Step 1: L-Glutamate <=> L-Glutamyl-tRNA(Glu). tRNA(Glu) + L-Glutamate + ATP <=> L-Glutamyl-tRNA(Glu) + Diphosphate + AMP (R05578, EC 6.1.1.17). Catalysed by glutamyl-tRNA synthetase: gltX (C820_000226).
Step 2: L-Glutamyl-tRNA(Glu) <=> (S)-4-Amino-5-oxopentanoate. Reaction R04109.
Step 3: (S)-4-Amino-5-oxopentanoate <=> 5-Aminolevulinate. Reaction R02272.
Step 4: 5-Aminolevulinate <=> Porphobilinogen. 2 5-Aminolevulinate <=> Porphobilinogen + 2 H2O (R00036, EC 4.2.1.24). Catalysed by porphobilinogen synthase: hemB (C820_001291).
Step 5: Porphobilinogen <=> Hydroxymethylbilane. 4 Porphobilinogen + H2O <=> Hydroxymethylbilane + 4 Ammonia (R00084, EC 2.5.1.61). Catalysed by hydroxymethylbilane synthase: hemC (C820_001289).
Step 6: Hydroxymethylbilane <=> Uroporphyrinogen III. Hydroxymethylbilane <=> Uroporphyrinogen III + H2O (R03165, EC 4.2.1.75). Catalysed by uroporphyrinogen III methyltransferase / synthase: cysG_2 (C820_001290).
Step 7: Uroporphyrinogen III <=> Coproporphyrinogen III. Reaction R03197.
Step 8: Coproporphyrinogen III <=> Protoporphyrinogen IX. Reaction R03220 or R06895.
Step 9: Protoporphyrinogen IX <=> Protoporphyrin. Protoporphyrinogen IX + 3 Quinone <=> Protoporphyrin + 3 Hydroquinone (R09489, EC 1.3.5.3). Catalysed by menaquinone-dependent protoporphyrinogen oxidase: C820_001123.
Step 10: Protoporphyrin <=> Heme. Reaction R00310.

Reaction sequence 11 (genes listed for only part of it)
Step 1: L-Glutamyl-tRNA(Glu) <=> (S)-4-Amino-5-oxopentanoate. Reaction R04109.
Step 2: (S)-4-Amino-5-oxopentanoate <=> 5-Aminolevulinate. Reaction R02272.
Step 3: 5-Aminolevulinate <=> Porphobilinogen. Reaction R00036 (hemB), as in step 4 of reaction sequence 10.
Step 4: Porphobilinogen <=> Hydroxymethylbilane. Reaction R00084 (hemC), as in step 5 of reaction sequence 10.
Step 5: Hydroxymethylbilane <=> Uroporphyrinogen III. Reaction R03165 (cysG_2), as in step 6 of reaction sequence 10.
Step 6: Uroporphyrinogen III <=> Precorrin 2. 2 S-Adenosyl-L-methionine + Uroporphyrinogen III <=> 2 S-Adenosyl-L-homocysteine + Precorrin 2 (R03194, EC 2.1.1.107). Catalysed by uroporphyrinogen III methyltransferase / synthase: cysG_2.
Step 7: Precorrin 2 <=> Sirohydrochlorin. Precorrin 2 + NAD+ <=> Sirohydrochlorin + NADH + H+ (R03947, EC 1.3.1.76). Catalysed by precorrin-2 dehydrogenase: cysG_1 (C820_001288).
Step 8: Sirohydrochlorin <=> Siroheme. Reaction R02864.

Reaction sequence 12 (genes listed for only part of it)
Step 1: Ammonia <=> L-Glutamine. ATP + L-Glutamate + Ammonia <=> ADP + Orthophosphate + L-Glutamine (R00253, EC 6.3.1.2). Catalysed by glutamine synthetase: glnA (C820_002004).
Step 2: L-Glutamine <=> Carbamoyl phosphate. 2 ATP + L-Glutamine + HCO3- + H2O <=> 2 ADP + Orthophosphate + L-Glutamate + Carbamoyl phosphate (R00575, EC 6.3.5.5). Catalysed by carbamoyl-phosphate synthase large subunit: carB (C820_002429); carbamoyl-phosphate synthase small subunit: carA_2 (C820_002428).
Step 3: Carbamoyl phosphate <=> L-Citrulline. Carbamoyl phosphate + L-Ornithine <=> Orthophosphate + L-Citrulline (R01398, EC 2.1.3.3). Catalysed by ornithine carbamoyltransferase: arcB (C820_000490).
Step 4: L-Citrulline <=> N-(L-Arginino)succinate. ATP + L-Citrulline + L-Aspartate <=> AMP + Diphosphate + N-(L-Arginino)succinate (R01954, EC 6.3.4.5). Catalysed by argininosuccinate synthase: argG (C820_001084).
Step 5: N-(L-Arginino)succinate <=> L-Arginine. N-(L-Arginino)succinate <=> Fumarate + L-Arginine (R01086, EC 4.3.2.1). Catalysed by argininosuccinate lyase: argH (C820_001083).
Step 6: L-Arginine <=> CO2 + Ammonia. Reaction R13308.

Reaction sequence 13
Step 1: Chorismate <=> Prephenate (R01715, EC 5.4.99.5). Catalysed by chorismate mutase: aroH (C820_001601); chorismate mutase: C820_001355.
Step 2: Prephenate <=> Phenylpyruvate. Prephenate <=> Phenylpyruvate + H2O + CO2 (R01373, EC 4.2.1.51). Catalysed by prephenate dehydratase: pheA (C820_002839).
Step 3: Phenylpyruvate <=> L-Phenylalanine. L-Phenylalanine + 2-Oxoglutarate <=> Phenylpyruvate + L-Glutamate (R00694, EC 2.6.1.1, 2.6.1.9). Catalysed by aspartate aminotransferase: C820_000077; histidinol-phosphate aminotransferase: hisC; aspartate aminotransferase: aspC (C820_002419).

Reaction sequence 14
Step 1: Dimethylallyl diphosphate + Isopentenyl diphosphate <=> Geranyl diphosphate. Dimethylallyl diphosphate + Isopentenyl diphosphate <=> Diphosphate + Geranyl diphosphate (R01658, EC 2.5.1.1). Catalysed by geranylgeranyl diphosphate synthase, type II: C820_001667.
Step 2: Geranyl diphosphate + Isopentenyl diphosphate <=> trans,trans-Farnesyl diphosphate. Geranyl diphosphate + Isopentenyl diphosphate <=> Diphosphate + trans,trans-Farnesyl diphosphate (R02003, EC 2.5.1.10). Catalysed by geranylgeranyl diphosphate synthase, type II: C820_001667.
Step 3: trans,trans-Farnesyl diphosphate + Isopentenyl diphosphate <=> Geranylgeranyl diphosphate. trans,trans-Farnesyl diphosphate + Isopentenyl diphosphate <=> Diphosphate + Geranylgeranyl diphosphate (R02061, EC 2.5.1.29). Catalysed by geranylgeranyl diphosphate synthase, type II: C820_001667.

Reaction sequence 15 (genes listed for only part of it)
Step 1: D-Glucose 1-phosphate <=> ADP-glucose. ATP + D-Glucose 1-phosphate <=> Diphosphate + ADP-glucose (R00948, EC 2.7.7.27). Catalysed by glucose-1-phosphate adenylyltransferase: glgC_1 (C820_000603), glgC_2 (C820_000604).
Step 2: ADP-glucose <=> Amylose. ADP-glucose + Amylose <=> ADP + Amylose (R02421, EC 2.4.1.21). Catalysed by starch synthase: glgA (C820_001134).
Step 3: Amylose <=> Starch (R02110, EC 2.4.1.18). Catalysed by 1,4-alpha-glucan branching enzyme: glgB (C820_000918).
Step 4: Starch <=> Maltodextrin. Reaction R11261.
Step 5: Maltodextrin <=> 1-alpha-D-[(1->4)-alpha-D-Glucosyl](n-1)-alpha-D-glucopyranoside. Reaction R01824.
Step 6: 1-alpha-D-[(1->4)-alpha-D-Glucosyl](n-1)-alpha-D-glucopyranoside <=> alpha,alpha-Trehalose. Reaction R11256.

Further reactions
* 2-Phosphoglycolate <=> Glycolate. 2-Phosphoglycolate + H2O <=> Glycolate + Orthophosphate (R01334, EC 3.1.3.18). Catalysed by phosphoglycolate phosphatase: C820_000374, gph (C820_000838).
* Glyoxylate + L-Glutamate <=> 2-Oxoglutarate + Glycine. Glycine + 2-Oxoglutarate <=> Glyoxylate + L-Glutamate (R00372, EC 2.6.1.-). Catalysed by 2-aminoadipate transaminase: lysN (C820_000754).
* Glycine <=> L-Serine. 5,10-Methylenetetrahydrofolate + Glycine + H2O <=> Tetrahydrofolate + L-Serine (R00945, EC 2.1.2.1). Catalysed by glycine hydroxymethyltransferase: glyA (C820_002259).
* Anthraniloyl-CoA <=> 2-Methylquinolin-4-ol. Anthraniloyl-CoA + 2 Malonyl-CoA <=> 2-Methylquinolin-4-ol + 3 CO2 + 3 CoA (R12049, EC 2.3.1.-). Catalysed by acyl carrier protein: acpP_1 (C820_000095), acpP_2 (C820_002088).
* Indoleglycerol phosphate <=> Indole. Indoleglycerol phosphate <=> Indole + D-Glyceraldehyde 3-phosphate (R02340, EC 4.2.1.20). Catalysed by tryptophan synthase alpha chain: trpA (C820_000639); tryptophan synthase beta chain: trpB_1 (C820_000638); tryptophan synthase beta chain: trpB_2 (C820_000963).
* L-Methionine <=> S-Adenosyl-L-methionine. Orthophosphate + Diphosphate + S-Adenosyl-L-methionine <=> ATP + L-Methionine + H2O (R00177, EC 2.5.1.6). Catalysed by S-adenosylmethionine synthetase: metK (C820_001053).
* Acetyl-CoA + Oxaloacetate <=> Citrate. Citrate + CoA <=> Acetyl-CoA + H2O + Oxaloacetate (R00351, EC 2.3.3.3). Catalysed by citrate (Re)-synthase: C820_001105.

This pathway is Biosynthesis of secondary metabolites - Clostridium sp. MD294.
KEGG pathway clod01110
Class: Pathway map
